Organism: Saccharomyces cerevisiae S288C
Source: YMDB

Proteins
Probable 1-acyl-sn-glycerol-3-phosphate acyltransferase (SLC1, YDL052C, P33333); Glycerol-3-phosphate O-acyltransferase 1 (GPT1, YBL011W, P32784); Glycerol-3-phosphate O-acyltransferase 2 (GPT2, YKR067W, P36148); Lysophospholipid acyltransferase (ALE1, YOR175C, Q08548); CDP-diacylglycerol--glycerol-3-phosphate 3-phosphatidyltransferase (PGS1, YCL004W, P25578); Phosphatidate cytidylyltransferase (CDS1, YBR029C, P38221); Cardiolipin synthase (CRD1, YDL142C, Q07560); Lipase 5 (TGL5, YOR081C, Q12043); Lipase 4 (TGL4, YKR089C, P36165); Phosphatidylglycerophosphatase GEP4, mitochondrial (GEP4, YHR100C, P38812); Taz1p (N1NWI7); Cld1p (N1P9W4); Mitochondrial distribution and morphology protein 35 (MDM35, YKL053C-A, O60200); Mitochondrial distribution and morphology protein 10 (MDM10, YAL010C, P18409); Maintenance of mitochondrial morphology protein 1 (MMM1, YLL006W, P41800); Mitochondrial distribution and morphology protein 34 (MDM34, YGL219C, P53083); Phosphatidate cytidylyltransferase, mitochondrial (TAM41, YGR046W, P53230); Protein UPS1, mitochondrial (UPS1, YLR193C, Q05776); Lysophosphatidic acid:oleoyl-CoA acyltransferase 1 (LOA1, YPR139C, Q06508); Mitochondrial distribution and morphology protein 12 (MDM12, YOL009C, Q92328)

Metabolites
Coenzyme A; Glycerol 3-phosphate; Pyrophosphate; LPA(16:0/0:0); Cytidine triphosphate; Palmityl-CoA; Dihydroxyacetone phosphate; Cytidine monophosphate; NADPH; NADP; hexadec-2-enoyl-CoA; palmitoyl-CoA; hydron; water; phosphate; PA(16:0/16:1(9Z)); CL(10:0/14:1(11Z)/23:1(11Z)/23:1(9Z)); 1-MLCL(0:0/16:0/16:0/16:0); 2-MLCL(16:0/16:0/16:0/0:0); CDP-DG(10:0/14:1(11Z)); CDP-DG(23:1(11Z)/23:1(9Z)); PA(10:0/14:1(11Z)); PGP(16:0/16:0); PG(16:0/16:0); Glycerone phosphate

Reactions of these enzymes among the pathway's metabolites
1. PA(10:0/14:1(11Z)) + Hydrogen Ion + Cytidine triphosphate => Pyrophosphate + CDP-DG(10:0/14:1(11Z)); enzyme: Phosphatidate cytidylyltransferase (CDS1), Phosphatidate cytidylyltransferase, mitochondrial (TAM41)
2. CDP-DG(10:0/14:1(11Z)) + Glycerol 3-phosphate => PGP(16:0/16:0) + Hydrogen Ion + Cytidine monophosphate; enzyme: CDP-diacylglycerol--glycerol-3-phosphate 3-phosphatidyltransferase (PGS1)
3. PGP(16:0/16:0) + water => phosphate + PG(16:0/16:0); enzyme: Phosphatidylglycerophosphatase GEP4, mitochondrial (GEP4)
4. PG(16:0/16:0) + CDP-DG(23:1(11Z)/23:1(9Z)) => Cytidine monophosphate + Hydrogen Ion + CL(10:0/14:1(11Z)/23:1(11Z)/23:1(9Z)); enzyme: Cardiolipin synthase (CRD1)
5. CL(10:0/14:1(11Z)/23:1(11Z)/23:1(9Z)) => 1-MLCL(0:0/16:0/16:0/16:0); enzyme: Cld1p (N1P9W4)
6. 2-MLCL(16:0/16:0/16:0/0:0) => CL(10:0/14:1(11Z)/23:1(11Z)/23:1(9Z)); enzyme: Taz1p (N1NWI7)

Pathway: Cardiolipin Biosynthesis CL(10:0/14:1(11Z)/23:1(11Z)/23:1(9Z)) (PW004496)